dZTP biosynthesis in an organism or community that the file does not name
Subsystem of Leptolyngbya_sp.O-77 (paromita98/RECONSTRUCTION-OF-GENOME-SCALE-METABOLIC-MODEL), a genome-scale metabolic model of an organism or community that the file does not name. It holds 31 reactions and 4 genes.

1. NAD+ phosphohydrolase (rxn00076_c0), EC 3.6.1.23, 3.6.1.9, 3.6.1.19
   H2O + NAD → 2 H+ + AMP + Nicotinamide ribonucleotide  (cytosol)
   Genes: NZ_AP017367_1_2453123_2452545

2. ATP:2'-deoxy-5-hydroxymethylcytidine-5'-diphosphate phosphotransferase (rxn00107_c0), EC 2.7.4.6
   ATP + 2'-Deoxy-5-hydroxymethylcytidine-5'-diphosphate ⇌ ADP + 2'-Deoxy-5-hydroxymethylcytidine-5'-triphosphate  (cytosol)
   Genes: NZ_AP017367_1_3969967_3969521

3. ATP:UDP phosphotransferase (rxn00117_c0), EC 2.7.4.6
   ATP + UDP ⇌ ADP + UTP  (cytosol)
   Genes: NZ_AP017367_1_3969967_3969521

4. Uridine triphosphate pyrophosphohydrolase (rxn00463_c0), EC 3.6.1.23, 3.6.1.9, 3.6.1.19
   H2O + UTP → PPi + 2 H+ + UMP  (cytosol)
   Genes: NZ_AP017367_1_2453123_2452545

5. FAD nucleotidohydrolase (rxn00121_c0), EC 3.6.1.23, 3.6.1.9, 3.6.1.19
   H2O + FAD → 2 H+ + AMP + FMN  (cytosol)
   Genes: NZ_AP017367_1_2453123_2452545

6. UDP-glucose glucophosphohydrolase (rxn00212_c0), EC 3.6.1.23, 3.6.1.9, 3.6.1.19
   H2O + UDP-glucose → 2 H+ + UMP + Glucose-1-phosphate  (cytosol)
   Genes: NZ_AP017367_1_2453123_2452545

7. ATP:GDP phosphotransferase (rxn00237_c0), EC 2.7.4.6
   ATP + GDP ⇌ ADP + GTP  (cytosol)
   Genes: NZ_AP017367_1_3969967_3969521

8. ATP:nucleoside-diphosphate phosphotransferase (rxn00238_c0), EC 2.7.4.6
   ATP + NDP ⇌ ADP + NTP  (cytosol)
   Genes: NZ_AP017367_1_3969967_3969521

9. GTP diphosphohydrolase (diphosphate-forming) (rxn00301_c0), EC 3.6.1.23, 3.6.1.9, 3.6.1.19
   H2O + GTP → PPi + 2 H+ + GMP  (cytosol)
   Genes: NZ_AP017367_1_2453123_2452545

10. ATP:GMP phosphotransferase (rxn00239_c0), EC 2.7.4.8
   H+ + ATP + GMP ⇌ ADP + GDP  (cytosol)
   Genes: NZ_AP017367_1_2906048_2906590

11. 3'-phosphoadenylyl-sulfate sulfohydrolase (rxn00359_c0), EC 3.6.1.23, 3.6.1.9, 3.6.1.19
   H2O + 3-phosphoadenylylsulfate → 2 H+ + Adenosine 3-5-bisphosphate + Sulfate  (cytosol)
   Genes: NZ_AP017367_1_2453123_2452545

12. ATP:CDP phosphotransferase (rxn00409_c0), EC 2.7.4.6
   ATP + CDP ⇌ ADP + CTP  (cytosol)
   Genes: NZ_AP017367_1_3969967_3969521

13. ATP:IDP phosphotransferase (rxn00515_c0), EC 2.7.4.6
   ATP + IDP ⇌ ADP + ITP  (cytosol)
   Genes: NZ_AP017367_1_3969967_3969521

14. Inosine 5'-triphosphate pyrophosphohydrolase (rxn00514_c0), EC 3.6.1.23, 3.6.1.9, 3.6.1.19
   H2O + ITP → PPi + 2 H+ + IMP  (cytosol)
   Genes: NZ_AP017367_1_2453123_2452545

15. N6-(1,2-dicarboxyethyl)AMP AMP-lyase (fumarate-forming) (rxn00800_c0), EC 4.3.2.2
   Adenylosuccinate ⇌ AMP + Fumarate  (cytosol)
   Genes: NZ_AP017367_1_4477115_4478398

16. 1-(5'-Phosphoribosyl)-5-amino-4-(N-succinocarboxamide)-imidazole AMP-lyase (rxn03136_c0), EC 4.3.2.2
   SAICAR ⇌ H+ + Fumarate + AICAR  (cytosol)
   Genes: NZ_AP017367_1_4477115_4478398

17. ATP:dADP phosphotransferase (rxn00839_c0), EC 2.7.4.6
   ATP + dADP ⇌ ADP + dATP  (cytosol)
   Genes: NZ_AP017367_1_3969967_3969521

18. ATP:dTDP phosphotransferase (rxn01512_c0), EC 2.7.4.6
   ATP + dTDP ⇌ ADP + TTP  (cytosol)
   Genes: NZ_AP017367_1_3969967_3969521

19. ATP:dCDP phosphotransferase (rxn01673_c0), EC 2.7.4.6
   ATP + dCDP ⇌ ADP + dCTP  (cytosol)
   Genes: NZ_AP017367_1_3969967_3969521

20. ATP:dUDP phosphotransferase (rxn01678_c0), EC 2.7.4.6
   ATP + dUDP ⇌ ADP + dUTP  (cytosol)
   Genes: NZ_AP017367_1_3969967_3969521

21. dUTP nucleotidohydrolase (rxn01519_c0), EC 3.6.1.23, 3.6.1.9, 3.6.1.19
   H2O + dUTP → PPi + 2 H+ + dUMP  (cytosol)
   Genes: NZ_AP017367_1_2453123_2452545

22. XTP pyrophosphohydrolase (rxn01962_c0), EC 3.6.1.23, 3.6.1.9, 3.6.1.19
   H2O + XTP → PPi + 2 H+ + XMP  (cytosol)
   Genes: NZ_AP017367_1_2453123_2452545

23. Deamino-NAD+ nucleotidohydrolase (rxn02154_c0), EC 3.6.1.23, 3.6.1.9, 3.6.1.19
   H2O + Deamido-NAD → 2 H+ + AMP + Nicotinate ribonucleotide  (cytosol)
   Genes: NZ_AP017367_1_2453123_2452545

24. Dephospho-CoA nucleotidohydrolase (rxn02176_c0), EC 3.6.1.23, 3.6.1.9, 3.6.1.19
   H2O + Dephospho-CoA → 2 H+ + AMP + Phosphopantetheine  (cytosol)
   Genes: NZ_AP017367_1_2453123_2452545

25. ATP:dIDP phosphotransferase (rxn02517_c0), EC 2.7.4.6
   ATP + dIDP ⇌ ADP + dITP  (cytosol)
   Genes: NZ_AP017367_1_3969967_3969521

26. 2'-Deoxyinosine-5'-triphosphate pyrophosphohydrolase (rxn02518_c0), EC 3.6.1.23, 3.6.1.9, 3.6.1.19
   H2O + dITP → PPi + 2 H+ + dIMP  (cytosol)
   Genes: NZ_AP017367_1_2453123_2452545

27. Dinucleotide nucleotidohydrolase (rxn05763_c0), EC 3.6.1.23, 3.6.1.9, 3.6.1.19
   H2O + Dinucleotide → 2 Mononucleotide  (cytosol)
   Genes: NZ_AP017367_1_2453123_2452545

28. inosine triphosphate pyrophosphatase (rxn11771_c0), EC 3.6.1.23, 3.6.1.9, 3.6.1.19
   H2O + 6-Thioinosine-5'-triphosphate → PPi + H+ + 6-Thioinosine 5'-monophosphate  (cytosol)
   Genes: NZ_AP017367_1_2453123_2452545

29. 2'-Deoxyguanosine 5'-triphosphate diphosphohydrolase (rxn01351_c0), EC 3.6.1.23, 3.6.1.9, 3.6.1.19
   H2O + dGTP → PPi + 2 H+ + dGMP  (cytosol)
   Genes: NZ_AP017367_1_2453123_2452545

30. ATP:(d)GMP phosphotransferase (rxn01509_c0), EC 2.7.4.8
   H+ + ATP + dGMP ⇌ ADP + dGDP  (cytosol)
   Genes: NZ_AP017367_1_2906048_2906590

31. ATP:dGDP phosphotransferase (rxn01353_c0), EC 2.7.4.6
   ATP + dGDP ⇌ ADP + dGTP  (cytosol)
   Genes: NZ_AP017367_1_3969967_3969521

Genes: NZ_AP017367_1_2453123_2452545, NZ_AP017367_1_3969967_3969521, NZ_AP017367_1_2906048_2906590, NZ_AP017367_1_4477115_4478398